AGORA2 Bacteroides uniformis dnLKV2: Phenylalanine metabolism
Organism: Bacteroides uniformis dnLKV2
20 reactions and 23 genes.

reaction | equation | compartment | EC | gene rule | PMID
DDPA: 3-deoxy-D-arabino-heptulosonate 7-phosphate synthetase | D-Erythrose 4-phosphate + Water + Phosphoenolpyruvate => 2-Dehydro-3-deoxy-D-arabino-heptonate 7-phosphate + hydrogenphosphate | cytosol | 4.1.2.15 | unknown gene and C801_RS08830 and unknown gene | -
DHQS: 3-dehydroquinate synthase | 2-Dehydro-3-deoxy-D-arabino-heptonate 7-phosphate => 3-Dehydroquinate + hydrogenphosphate | cytosol | 4.2.3.4 | C801_RS16735 or WP_016274146.1 | -
DHQTi: 3-dehydroquinate dehydratase, irreversible | 3-Dehydroquinate => 3-Dehydroshikimate + Water | cytosol | 4.2.1.10 | C801_RS03020 or WP_005834372.1 | -
SHK3Dr: shikimate dehydrogenase | 3-Dehydroshikimate + proton + Nicotinamide adenine dinucleotide phosphate - reduced <=> Nicotinamide adenine dinucleotide phosphate + Shikimate | cytosol | 1.1.1.25 | C801_RS04940 or WP_016272587.1 | -
SHKK: shikimate kinase | ATP + Shikimate => ADP + proton + Shikimate 5-phosphate | cytosol | 2.7.1.71 | 1235787.3.199_1.peg | -
PSCVT: 3-phosphoshikimate 1-carboxyvinyltransferase | Phosphoenolpyruvate + Shikimate 5-phosphate <=> 5-O-(1-Carboxyvinyl)-3-phosphoshikimate + hydrogenphosphate | cytosol | 2.5.1.19 | 1235787.3.3536.peg | -
CHORS: chorismate synthase | 5-O-(1-Carboxyvinyl)-3-phosphoshikimate => chorismate + hydrogenphosphate | cytosol | 4.2.3.5 | 1235787.3.1708_9.peg | -
CHORM: chorismate mutase | chorismate => Prephenate | cytosol | 5.4.99.5 | 1235787.3.1851_10.peg | -
LARGNAT: L-arogenate:2-oxoglutarate aminotransferase | L-Arogenate + Oxaloacetate <=> L-aspartate + Prephenate | cytosol | 2.6.1.57 | 1235787.3.1186_21.peg or 1235787.3.1428_20.peg or 1235787.3.1850_16_21.peg or 1235787.3.1850_16_21.peg or 1235787.3.228_20.peg or 1235787.3.3206_21.peg | -
PPNDH: prephenate dehydratase | proton + Prephenate => Carbon dioxide + Water + keto-phenylpyruvate | cytosol | 4.2.1.51 | 1235787.3.1849_13.peg | -
IOR2: indolepyruvate ferredoxin oxidoreductase (phenylpyvurate) | Coenzyme A + Oxidized ferredoxin + proton + keto-phenylpyruvate <=> Carbon dioxide + Reduced ferredoxin + phenylacetyl-CoA(4-) | cytosol | 1.2.7.8 | - | -
PACCOALr: phenylacetate-CoA ligase | ATP + Coenzyme A + phenylacetate <=> AMP + phenylacetyl-CoA(4-) + Diphosphate | cytosol | 6.2.1.30 | - | -
PHETA1: Phenylalanine Transaminase | 2-Oxoglutarate + L-phenylalanine <=> L-glutamate + keto-phenylpyruvate | cytosol | 2.6.1.1, 2.6.1.42, 2.6.1.5, 2.6.1.57, 2.6.1.58, 2.6.1.9 | 1235787.3.1186_21.peg or 1235787.3.1428_20.peg or 1235787.3.1850_16_21.peg or 1235787.3.1850_16_21.peg or 1235787.3.228_20.peg or 1235787.3.3206_21.peg | -
DHPHEOGAT: 3,4-Dihydroxy-L-phenylalanine:2-oxoglutarate aminotransferase | 2 L-dopa + 2 2-Oxoglutarate <=> 2 3-(4-hydroxyphenyl)pyruvate + 2 L-glutamate + O2 | cytosol | - | serC [WP_005828105.1] | -
PHPDC: Phenylpyruvate decarboxylase | proton + keto-phenylpyruvate => Carbon dioxide + phenylacetaldehyde | cytosol | - | WP_016273364.1 | -
HKNDDH: 2-hydroxy-6-ketonona-2,4-dienedioic acid hydrolase | Water + 2-Hydroxy-6-oxonona-2,4-diene-1,9-dioate => proton + 2-Oxopent-4-enoate + Succinate | cytosol | 3.7.1.- | C801_RS12975 | -
HKNTDH: 2-hydroxy-6-ketononotrienedioate hydrolase | Water + 2-hydroxy-6-ketononatrienedioate => Fumarate + proton + 2-Oxopent-4-enoate | cytosol | 3.7.1.14 | C801_RS12975 | -
PADCL: phenylacrylic acid decarboxylase | trans-4-coumarate + proton <=> 4-Vinylphenol + Carbon dioxide | cytosol | - | WP_016273364.1 | -
PHENACT: Acetyl-CoA:L-phenylalanine N-acetyltransferase | Acetyl-CoA + L-phenylalanine <=> Coenzyme A + proton + N-Acetyl-L-phenylalanine | cytosol | - | WP_016272661.1 | -
PhAL: L-Phenylalanine ammonia-lyase | L-phenylalanine <=> trans-Cinnamate + Ammonium | cytosol | - | C801_RS00170 or hutH [WP_005825651.1] | -